filtered-Reactions.tbl (DriesClose/Validation-PaRMMoSaHN): gluconeogenesis I
Organism: an organism or community that the file does not name
21 reactions and 15 genes.

- NAD + L-Malate -> CO2 + Pyruvate + NADH in the cytosol. (S)-malate:NAD+ oxidoreductase (decarboxylating) (EC 1.1.1.38), encoded by EGBHEG_11270 or EGBHEG_11775.
- H2O + Pyruvate + ATP -> Phosphate + 3 H+ + AMP + Phosphoenolpyruvate in the cytosol. ATP:pyruvate,water phosphotransferase (EC 2.7.9.2), no gene assigned.
- 2-Phospho-D-glycerate <-> H2O + Phosphoenolpyruvate in the cytosol. 2-phospho-D-glycerate hydro-lyase (phosphoenolpyruvate-forming) (EC 4.2.1.11), encoded by EGBHEG_25955.
- NADP + L-Malate -> CO2 + Pyruvate + NADPH in the cytosol. (S)-Malate:NADP+ oxidoreductase(oxaloacetate-decarboxylating) (EC 1.1.1.40), encoded by EGBHEG_11270 or EGBHEG_11775.
- H+ + Oxaloacetate -> CO2 + Pyruvate in the cytosol. oxaloacetate carboxy-lyase (pyruvate-forming) (EC 1.1.1.38), encoded by EGBHEG_05000 or EGBHEG_06090 or EGBHEG_11270 or EGBHEG_11775.
- H2O + D-fructose-1,6-bisphosphate -> Phosphate + D-fructose-6-phosphate in the cytosol. D-Fructose-1,6-bisphosphate 1-phosphohydrolase (EC 3.1.3.11), encoded by EGBHEG_03525 or EGBHEG_08660.
- D-glucose-6-phosphate <-> D-fructose-6-phosphate in the cytosol. D-glucose-6-phosphate aldose-ketose-isomerase (EC 5.3.1.9), encoded by EGBHEG_08375 or EGBHEG_23370.
- beta-D-Glucose 6-phosphate <-> D-fructose-6-phosphate in the cytosol. beta-D-Glucose 6-phosphate ketol-isomerase (EC 5.3.1.9), encoded by EGBHEG_08375 or EGBHEG_23370.
- D-fructose-1,6-bisphosphate <-> Glycerone-phosphate + Glyceraldehyde3-phosphate in the cytosol. D-fructose-1,6-bisphosphate D-glyceraldehyde-3-phosphate-lyase (glycerone-phosphate-forming) (EC 4.1.2.13, 4.1.2.7), encoded by EGBHEG_00765.
- Glyceraldehyde3-phosphate <-> Glycerone-phosphate in the cytosol. D-glyceraldehyde-3-phosphate aldose-ketose-isomerase (EC 5.3.1.1), encoded by EGBHEG_07860 or EGBHEG_25940.
- Sedoheptulose 1,7-bisphosphate <-> Glycerone-phosphate + D-Erythrose4-phosphate in the cytosol. Sedoheptulose 1,7-bisphosphate D-glyceraldehyde-3-phosphate-lyase (EC 4.1.2.13, 4.1.2.7), encoded by EGBHEG_00765.
- D-fructose-1-phosphate <-> Glycerone-phosphate + D-Glyceraldehyde in the cytosol. D-Fructose 1-phosphate D-glyceraldehyde-3-phosphate-lyase (EC 4.1.2.13, 4.1.2.7), encoded by EGBHEG_00765.
- 1,6-di-O-phosphonato-beta-D-fructofuranose <-> Glycerone-phosphate + Glyceraldehyde3-phosphate in the cytosol. beta-D-fructose-1,6-bisphosphate D-glyceraldehyde-3-phosphate-lyase (glycerone-phosphate-forming) (EC 4.1.2.13, 4.1.2.7), encoded by EGBHEG_00765.
- Phosphate + NAD + Glyceraldehyde3-phosphate <-> H+ + NADH + 1,3-Bisphospho-D-glycerate in the cytosol. D-Glyceraldehyde-3-phosphate:NAD+ oxidoreductase(phosphorylating) (EC 1.2.1.12), encoded by EGBHEG_25930.
- ATP + 3-Phosphoglycerate <-> ADP + 1,3-Bisphospho-D-glycerate in the cytosol. ATP:3-phospho-D-glycerate 1-phosphotransferase (EC 2.7.2.3), encoded by EGBHEG_25935.
- 2-Phospho-D-glycerate <-> 3-Phosphoglycerate in the cytosol. 2-Phospho-D-glycerate 2,3-phosphomutase (EC 5.4.2.12), encoded by EGBHEG_25945.
- D-glucose-6-phosphate <-> beta-D-Glucose 6-phosphate in the cytosol. alpha-D-Glucose 6-phosphate ketol-isomerase (EC 5.3.1.9), encoded by EGBHEG_08375 or EGBHEG_23370.
- 3-Phospho-D-erythronate <-> H2O + Phosphoenol-4-deoxy-3-tetrulosonate in the cytosol. 3-Phospho-D-erythronate hydro-lyase (EC 4.2.1.11), encoded by EGBHEG_25955.
- 6-O-phosphonato-alpha-D-glucopyranose <-> 6-O-phosphonato-beta-D-fructofuranose in the cytosol. alpha-D-Glucose 6-phosphate ketol-isomerase (EC 5.3.1.9), encoded by EGBHEG_08375 or EGBHEG_23370.
- H2O + 1,6-di-O-phosphonato-beta-D-fructofuranose -> Phosphate + 6-O-phosphonato-beta-D-fructofuranose in the cytosol. beta-D-Fructose 1,6-bisphosphate 1-phosphohydrolase (EC 3.1.3.11), encoded by EGBHEG_03525 or EGBHEG_08660.
- H2O + 1,6-di-O-phosphonato-beta-D-fructofuranose -> Phosphate + D-fructose-6-phosphate in the cytosol. Fructose-bisphosphatase (EC 3.1.3.11), encoded by EGBHEG_03525 or EGBHEG_08660.